Biosynthesis of cofactors - Salinirubellus salinus
KEGG pathway ssai01240
Organism: Salinirubellus salinus (Prokaryotes > Archaea > Methanobacteriota > Salinirubellus)
Genes are placed on KEGG's reference pathway by orthology. The organism may not use every step.
Class: Pathway map

## Coenzyme A biosynthesis, archaea, 2-oxoisovalerate => 4-phosphopantoate => CoA (module M00914, complete in this genome)
Step 1: 3-Methyl-2-oxobutanoic acid => 2-Dehydropantoate. 5,10-Methylenetetrahydrofolate + 3-Methyl-2-oxobutanoic acid + H2O <=> Tetrahydrofolate + 2-Dehydropantoate (R01226, EC 2.1.2.11). Catalysed by 3-methyl-2-oxobutanoate hydroxymethyltransferase: panB (N0B31_07385).
Step 2: 2-Dehydropantoate => (R)-Pantoate. (R)-Pantoate + NADP+ <=> 2-Dehydropantoate + NADPH + H+ (R02472, EC 1.1.1.169). Catalysed by 2-dehydropantoate 2-reductase: N0B31_18355.
Step 3: (R)-Pantoate => (R)-4-Phosphopantoate. ATP + (R)-Pantoate <=> ADP + (R)-4-Phosphopantoate (R09378, EC 2.7.1.169). Catalysed by pantoate kinase: N0B31_01215.
Step 4: (R)-4-Phosphopantoate => D-4'-Phosphopantothenate. ATP + (R)-4-Phosphopantoate + beta-Alanine <=> AMP + Diphosphate + D-4'-Phosphopantothenate (R09379, EC 6.3.2.36). Catalysed by 4-phosphopantoate---beta-alanine ligase: N0B31_01220.
Step 5: D-4'-Phosphopantothenate => (R)-4'-Phosphopantothenoyl-L-cysteine. CTP + D-4'-Phosphopantothenate + L-Cysteine <=> CMP + Diphosphate + (R)-4'-Phosphopantothenoyl-L-cysteine (R04231, EC 6.3.2.5). Catalysed by phosphopantothenoylcysteine decarboxylase / phosphopantothenate---cysteine ligase: coaBC (N0B31_04755).
Step 6: (R)-4'-Phosphopantothenoyl-L-cysteine => Pantetheine 4'-phosphate. (R)-4'-Phosphopantothenoyl-L-cysteine <=> Pantetheine 4'-phosphate + CO2 (R03269, EC 4.1.1.36). Catalysed by phosphopantothenoylcysteine decarboxylase / phosphopantothenate---cysteine ligase: coaBC.
Step 7: Pantetheine 4'-phosphate => Dephospho-CoA. ATP + Pantetheine 4'-phosphate <=> Diphosphate + Dephospho-CoA (R03035, EC 2.7.7.3). Catalysed by pantetheine-phosphate adenylyltransferase: N0B31_05965.
Step 8: Dephospho-CoA => CoA. GTP + Dephospho-CoA <=> GDP + CoA (R12608, EC 2.7.1.237). Catalysed by GTP-dependent dephospho-CoA kinase: N0B31_10710.

## De novo pyrimidine biosynthesis, glutamine (+ PRPP) => UMP (module M00051, complete in this genome)
Step 1: L-Glutamine => Carbamoyl phosphate. 2 ATP + L-Glutamine + HCO3- + H2O <=> 2 ADP + Orthophosphate + L-Glutamate + Carbamoyl phosphate (R00575, EC 6.3.5.5). Catalysed by carbamoyl-phosphate synthase large subunit: carB (N0B31_04235); carbamoyl-phosphate synthase small subunit: carA (N0B31_04350).
Step 2: Carbamoyl phosphate => N-Carbamoyl-L-aspartate. Carbamoyl phosphate + L-Aspartate <=> Orthophosphate + N-Carbamoyl-L-aspartate (R01397, EC 2.1.3.2). Catalysed by aspartate carbamoyltransferase catalytic subunit: pyrB (N0B31_06975); aspartate carbamoyltransferase regulatory subunit: pyrI (N0B31_06970).
Step 3: N-Carbamoyl-L-aspartate => (S)-Dihydroorotate. (S)-Dihydroorotate + H2O <=> N-Carbamoyl-L-aspartate (R01993, EC 3.5.2.3). Catalysed by dihydroorotase: N0B31_13710.
Step 4: (S)-Dihydroorotate => Orotate. (S)-Dihydroorotate + Quinone <=> Orotate + Hydroquinone (R01868, EC 1.3.5.2). Catalysed by dihydroorotate dehydrogenase: N0B31_16070.
Step 5: Orotate + 5-Phospho-alpha-D-ribose 1-diphosphate => Orotidine 5'-phosphate. Orotidine 5'-phosphate + Diphosphate <=> Orotate + 5-Phospho-alpha-D-ribose 1-diphosphate (R01870, EC 2.4.2.10). Catalysed by orotate phosphoribosyltransferase: pyrE (N0B31_13145).
Step 6: Orotidine 5'-phosphate => UMP. Orotidine 5'-phosphate <=> UMP + CO2 (R00965, EC 4.1.1.23). Catalysed by orotidine-5'-phosphate decarboxylase: pyrF (N0B31_04885).

## F420 biosynthesis, archaea (module M00378, complete in this genome)
Step 1: 5-Amino-6-(1-D-ribitylamino)uracil => 5-Amino-5-(4-hydroxybenzyl)-6-(D-ribitylimino)-5,6-dihydrouracil. 5-Amino-6-(1-D-ribitylamino)uracil + L-Tyrosine + S-Adenosyl-L-methionine <=> 5-Amino-5-(4-hydroxybenzyl)-6-(D-ribitylimino)-5,6-dihydrouracil + Iminoglycine + L-Methionine + 5'-Deoxyadenosine (R12161, EC 2.5.1.147). Catalysed by 5-amino-6-(D-ribitylamino)uracil---L-tyrosine 4-hydroxyphenyl transferase: cofH (N0B31_11700).
Step 2: 5-Amino-5-(4-hydroxybenzyl)-6-(D-ribitylimino)-5,6-dihydrouracil => 7,8-Didemethyl-8-hydroxy-5-deazariboflavin. 5-Amino-5-(4-hydroxybenzyl)-6-(D-ribitylimino)-5,6-dihydrouracil + S-Adenosyl-L-methionine <=> 7,8-Didemethyl-8-hydroxy-5-deazariboflavin + Ammonia + L-Methionine + 5'-Deoxyadenosine (R12162, EC 4.3.1.32). Catalysed by 7,8-didemethyl-8-hydroxy-5-deazariboflavin synthase: cofG (N0B31_11710).
Step 3: New starting compound: (2S)-2-Phospholactate => (2S)-Lactyl-2-diphospho-5'-guanosine. (2S)-2-Phospholactate + GTP <=> (2S)-Lactyl-2-diphospho-5'-guanosine + Diphosphate (R09397, EC 2.7.7.68). Catalysed by 2-phospho-L-lactate/phosphoenolpyruvate guanylyltransferase: cofC (N0B31_11715).
Step 4: (2S)-Lactyl-2-diphospho-5'-guanosine + 7,8-Didemethyl-8-hydroxy-5-deazariboflavin => Coenzyme F420-0. 7,8-Didemethyl-8-hydroxy-5-deazariboflavin + (2S)-Lactyl-2-diphospho-5'-guanosine <=> Coenzyme F420-0 + GMP (R09398, EC 2.7.8.28). Catalysed by LPPG:FO 2-phospho-L-lactate transferase: cofD (N0B31_08175).
Step 5: Coenzyme F420-0 => Coenzyme F420-1. Coenzyme F420-0 + GTP + L-Glutamate <=> Coenzyme F420-1 + GDP + Orthophosphate (R09399, EC 6.3.2.31). Catalysed by coenzyme F420-0:L-glutamate ligase / coenzyme F420-1:gamma-L-glutamate ligase: N0B31_17580.
Step 6: Coenzyme F420-1 => Coenzyme F420. Coenzyme F420-1 + GTP + L-Glutamate <=> Coenzyme F420 + GDP + Orthophosphate (R09400, EC 6.3.2.34). Catalysed by coenzyme F420-0:L-glutamate ligase / coenzyme F420-1:gamma-L-glutamate ligase: N0B31_17580.

## Pyrimidine ribonucleotide biosynthesis, UMP => UDP/UTP,CDP/CTP (module M00052, complete in this genome)
Step 1: UMP <=> UDP. ATP + UMP <=> ADP + UDP (R00158, EC 2.7.4.22). Catalysed by uridylate kinase: pyrH (N0B31_10875).
Step 2: UDP <=> UTP. ATP + UDP <=> ADP + UTP (R00156, EC 2.7.4.6). Catalysed by nucleoside-diphosphate kinase: ndk (N0B31_05780).
Step 3: UTP => CTP. ATP + UTP + Ammonia <=> ADP + Orthophosphate + CTP (R00571, EC 6.3.4.2). Catalysed by CTP synthase: N0B31_04090. Alternatively: ATP + UTP + L-Glutamine + H2O <=> ADP + Orthophosphate + CTP + L-Glutamate (R00573, EC 6.3.4.2). Catalysed by CTP synthase: N0B31_04090.
Step 4: CTP <=> CDP. ATP + CDP <=> ADP + CTP (R00570, EC 2.7.4.6). Catalysed by nucleoside-diphosphate kinase: ndk.

## Molybdenum cofactor biosynthesis, GTP => molybdenum cofactor (module M00880, complete in this genome)
Step 1: GTP => (8S)-3',8-Cyclo-7,8-dihydroguanosine 5'-triphosphate. GTP + S-Adenosyl-L-methionine + Reduced acceptor <=> (8S)-3',8-Cyclo-7,8-dihydroguanosine 5'-triphosphate + 5'-Deoxyadenosine + L-Methionine + Acceptor (R09394, EC 4.1.99.22). Catalysed by GTP 3',8-cyclase: moaA (N0B31_06200).
Step 2: (8S)-3',8-Cyclo-7,8-dihydroguanosine 5'-triphosphate => Precursor Z. (8S)-3',8-Cyclo-7,8-dihydroguanosine 5'-triphosphate + H2O <=> Precursor Z + Diphosphate (R11372, EC 4.6.1.17). Catalysed by cyclic pyranopterin monophosphate synthase: moaC (N0B31_06900).
Step 3: Precursor Z => Molybdopterin. Precursor Z + 2 Thiocarboxy-[sulfur-carrier protein] <=> Molybdopterin + 2 Sulfur-carrier protein (R09395, EC 2.8.1.12). Catalysed by molybdopterin synthase catalytic subunit: N0B31_10870.
Step 4: Molybdopterin => Adenylated molybdopterin. ATP + Molybdopterin <=> Diphosphate + Adenylated molybdopterin (R09726, EC 2.7.7.75). Catalysed by molybdopterin adenylyltransferase: N0B31_04185, N0B31_16755.
Step 5: Adenylated molybdopterin => Molybdoenzyme molybdenum cofactor. Adenylated molybdopterin + Molybdate <=> Molybdoenzyme molybdenum cofactor + AMP + H2O (R09735, EC 2.10.1.1). Catalysed by molybdopterin molybdotransferase: N0B31_04920, N0B31_04925.

## Adenine ribonucleotide biosynthesis, IMP => ADP,ATP (module M00049, complete in this genome)
Step 1: IMP => N6-(1,2-Dicarboxyethyl)-AMP. GTP + IMP + L-Aspartate <=> GDP + Orthophosphate + N6-(1,2-Dicarboxyethyl)-AMP (R01135, EC 6.3.4.4). Catalysed by adenylosuccinate synthase: N0B31_03860.
Step 2: N6-(1,2-Dicarboxyethyl)-AMP => AMP. N6-(1,2-Dicarboxyethyl)-AMP <=> Fumarate + AMP (R01083, EC 4.3.2.2). Catalysed by adenylosuccinate lyase: purB (N0B31_02005).
Step 3: AMP => ADP. ATP + AMP <=> 2 ADP (R00127, EC 2.7.4.3). Catalysed by adenylate kinase: N0B31_09150, N0B31_14790; adenylate kinase: N0B31_05515.
Step 4: ADP => ATP. ATP + NDP <=> ADP + Nucleoside triphosphate (R00331, EC 2.7.4.6). Catalysed by nucleoside-diphosphate kinase: ndk.

## C1-unit interconversion, prokaryotes (module M00140, complete in this genome)
Step 1: Tetrahydrofolate => 5,10-Methylenetetrahydrofolate. 5,10-Methylenetetrahydrofolate + Glycine + H2O <=> Tetrahydrofolate + L-Serine (R00945, EC 2.1.2.1). Catalysed by glycine hydroxymethyltransferase: N0B31_07480.
Step 2: 5,10-Methylenetetrahydrofolate <=> 5,10-Methenyltetrahydrofolate. 5,10-Methylenetetrahydrofolate + NADP+ <=> 5,10-Methenyltetrahydrofolate + NADPH (R01220, EC 1.5.1.5). Catalysed by methylenetetrahydrofolate dehydrogenase (NADP+) / methenyltetrahydrofolate cyclohydrolase: N0B31_07465, N0B31_20955, folD (N0B31_21000).
Step 3: 5,10-Methenyltetrahydrofolate <=> 10-Formyltetrahydrofolate. 5,10-Methenyltetrahydrofolate + H2O <=> 10-Formyltetrahydrofolate + H+ (R01655, EC 3.5.4.9). Catalysed by methylenetetrahydrofolate dehydrogenase (NADP+) / methenyltetrahydrofolate cyclohydrolase: N0B31_07465, N0B31_20955, folD.
Step 4: 10-Formyltetrahydrofolate => Tetrahydrofolate. Tetrahydrofolate + Formate + ATP <=> ADP + Orthophosphate + 10-Formyltetrahydrofolate (R00943, EC 6.3.4.3). Catalysed by formate--tetrahydrofolate ligase: N0B31_21080.

## Heme biosynthesis, plants and bacteria, glutamate => heme (module M00121, partly present)
Step 1: L-Glutamate => L-Glutamyl-tRNA(Glu). tRNA(Glu) + L-Glutamate + ATP <=> L-Glutamyl-tRNA(Glu) + Diphosphate + AMP (R05578, EC 6.1.1.17). Catalysed by glutamyl-tRNA synthetase: N0B31_06015.
Step 2: L-Glutamyl-tRNA(Glu) => (S)-4-Amino-5-oxopentanoate. L-Glutamyl-tRNA(Glu) + NADPH + H+ <=> (S)-4-Amino-5-oxopentanoate + tRNA(Glu) + NADP+ (R04109, EC 1.2.1.70). Catalysed by glutamyl-tRNA reductase: hemA (N0B31_12300).
Step 3: (S)-4-Amino-5-oxopentanoate => 5-Aminolevulinate. 5-Aminolevulinate <=> (S)-4-Amino-5-oxopentanoate (R02272, EC 5.4.3.8). Catalysed by glutamate-1-semialdehyde 2,1-aminomutase: N0B31_18705.
Step 4: 5-Aminolevulinate => Porphobilinogen. 2 5-Aminolevulinate <=> Porphobilinogen + 2 H2O (R00036, EC 4.2.1.24). Catalysed by porphobilinogen synthase: hemB (N0B31_18740).
Step 5: Porphobilinogen => Hydroxymethylbilane. 4 Porphobilinogen + H2O <=> Hydroxymethylbilane + 4 Ammonia (R00084, EC 2.5.1.61). Catalysed by hydroxymethylbilane synthase: hemC (N0B31_18220).
Step 6: Hydroxymethylbilane => Uroporphyrinogen III. Hydroxymethylbilane <=> Uroporphyrinogen III + H2O (R03165, EC 4.2.1.75). Catalysed by uroporphyrinogen-III synthase: N0B31_18230.
Step 7: Uroporphyrinogen III => Coproporphyrinogen III. Reaction R03197. No gene is listed for this step.
Step 8: Coproporphyrinogen III => Protoporphyrinogen IX. Reaction R03220 or R06895. No gene is listed for this step.
Step 9: Protoporphyrinogen IX => Protoporphyrin. Protoporphyrinogen IX + 3 Quinone <=> Protoporphyrin + 3 Hydroquinone (R09489, EC 1.3.5.3). Catalysed by menaquinone-dependent protoporphyrinogen oxidase: N0B31_10040, N0B31_19545.
Step 10: Protoporphyrin => Heme. Reaction R00310. No gene is listed for this step.

## Siroheme biosynthesis, glutamyl-tRNA => siroheme (module M00846, partly present)
Step 1: L-Glutamyl-tRNA(Glu) => (S)-4-Amino-5-oxopentanoate. Reaction R04109 (hemA), as in step 2 of module M00121.
Step 2: (S)-4-Amino-5-oxopentanoate => 5-Aminolevulinate. Reaction R02272 (N0B31_18705), as in step 3 of module M00121.
Step 3: 5-Aminolevulinate => Porphobilinogen. Reaction R00036 (hemB), as in step 4 of module M00121.
Step 4: Porphobilinogen => Hydroxymethylbilane. Reaction R00084 (hemC), as in step 5 of module M00121.
Step 5: Hydroxymethylbilane => Uroporphyrinogen III. Reaction R03165 (N0B31_18230), as in step 6 of module M00121.
Step 6: Uroporphyrinogen III => Precorrin 2. 2 S-Adenosyl-L-methionine + Uroporphyrinogen III <=> 2 S-Adenosyl-L-homocysteine + Precorrin 2 (R03194, EC 2.1.1.107). Catalysed by uroporphyrin-III C-methyltransferase: cobA (N0B31_18225).
Step 7: Precorrin 2 => Sirohydrochlorin. Precorrin 2 + NAD+ <=> Sirohydrochlorin + NADH + H+ (R03947, EC 1.3.1.76). Catalysed by precorrin-2 dehydrogenase: N0B31_12295.
Step 8: Sirohydrochlorin => Siroheme. Reaction R02864. No gene is listed for this step.

## Menaquinone biosynthesis, chorismate (+ polyprenyl-PP) => menaquinol (module M00116, partly present)
Step 1: Chorismate <=> Isochorismate (R01717, EC 5.4.4.2). Catalysed by menaquinone-specific isochorismate synthase: N0B31_04015.
Step 2: Isochorismate => 2-Succinyl-5-enolpyruvyl-6-hydroxy-3-cyclohexene-1-carboxylate. Isochorismate + 2-Oxoglutarate <=> 2-Succinyl-5-enolpyruvyl-6-hydroxy-3-cyclohexene-1-carboxylate + CO2 (R08165, EC 2.2.1.9). Catalysed by 2-succinyl-5-enolpyruvyl-6-hydroxy-3-cyclohexene-1-carboxylate synthase: menD (N0B31_04020).
Step 3: 2-Succinyl-5-enolpyruvyl-6-hydroxy-3-cyclohexene-1-carboxylate => (1R,6R)-6-Hydroxy-2-succinylcyclohexa-2,4-diene-1-carboxylate. Reaction R08166. No gene is listed for this step.
Step 4: (1R,6R)-6-Hydroxy-2-succinylcyclohexa-2,4-diene-1-carboxylate => 2-Succinylbenzoate. 2-Succinylbenzoate + H2O <=> (1R,6R)-6-Hydroxy-2-succinylcyclohexa-2,4-diene-1-carboxylate (R04031, EC 4.2.1.113). Catalysed by o-succinylbenzoate synthase: menC (N0B31_04845).
Step 5: 2-Succinylbenzoate => 2-Succinylbenzoyl-CoA. ATP + 2-Succinylbenzoate + CoA <=> AMP + Diphosphate + 2-Succinylbenzoyl-CoA (R04030, EC 6.2.1.26). Catalysed by o-succinylbenzoate---CoA ligase: N0B31_04840.
Step 6: 2-Succinylbenzoyl-CoA => 1,4-Dihydroxy-2-naphthoyl-CoA. 2-Succinylbenzoyl-CoA <=> 1,4-Dihydroxy-2-naphthoyl-CoA + H2O (R07263, EC 4.1.3.36). Catalysed by naphthoate synthase: N0B31_04035.
Step 7: 1,4-Dihydroxy-2-naphthoyl-CoA => 1,4-Dihydroxy-2-naphthoate. Reaction R07262. No gene is listed for this step.
Step 8: 1,4-Dihydroxy-2-naphthoate + all-trans-Polyprenyl diphosphate => Demethylmenaquinol. all-trans-Polyprenyl diphosphate + 1,4-Dihydroxy-2-naphthoate <=> Demethylmenaquinol + Diphosphate + CO2 (R10757, EC 2.5.1.74). Catalysed by 1,4-dihydroxy-2-naphthoate polyprenyltransferase: N0B31_01240, N0B31_04850.
Step 9: Demethylmenaquinol => Menaquinol. Reaction R09736. No gene is listed for this step.

## Cobalamin biosynthesis, cobyrinate a,c-diamide => cobalamin (module M00122, partly present)
Step 1: Cob(II)yrinate a,c diamide => Adenosyl cobyrinate a,c diamide. 2 ATP + 2 Cob(II)yrinate a,c diamide + [Reduced NADPH---hemoprotein reductase] <=> 2 Triphosphate + 2 Adenosyl cobyrinate a,c diamide + [Oxidized NADPH---hemoprotein reductase] (R12184, EC 2.5.1.17). Catalysed by cob(I)alamin adenosyltransferase: N0B31_07680; cob(I)alamin adenosyltransferase: N0B31_11600.
Step 2: Adenosyl cobyrinate a,c diamide => Adenosyl cobyrinate hexaamide. Adenosyl cobyrinate a,c diamide + 4 L-Glutamine + 4 ATP + 4 H2O <=> Adenosyl cobyrinate hexaamide + 4 L-Glutamate + 4 Orthophosphate + 4 ADP (R05225, EC 6.3.5.10). Catalysed by adenosylcobyric acid synthase: N0B31_11595.
Step 3: Adenosyl cobyrinate hexaamide => Adenosyl cobinamide. ATP + Adenosyl cobyrinate hexaamide + (R)-1-Aminopropan-2-ol <=> ADP + Orthophosphate + Adenosyl cobinamide (R07302, EC 6.3.1.10). Catalysed by adenosylcobinamide-phosphate synthase: cbiB (N0B31_11635).
Step 4: Adenosyl cobinamide => Adenosyl cobinamide phosphate. Reaction R05221 or R06558. No gene is listed for this step.
* Alternative to steps 3-4: Adenosyl cobyrinate hexaamide => Adenosyl cobinamide phosphate. Adenosyl cobyrinate hexaamide + D-1-Aminopropan-2-ol O-phosphate + ATP <=> Adenosyl cobinamide phosphate + ADP + Orthophosphate (R06529, EC 6.3.1.10). Catalysed by adenosylcobinamide-phosphate synthase: cbiB.
Step 5: Adenosyl cobinamide phosphate => Adenosine-GDP-cobinamide. Reaction R05222. No gene is listed for this step.
Step 6: New starting compound: Dimethylbenzimidazole => N1-(5-Phospho-alpha-D-ribosyl)-5,6-dimethylbenzimidazole. Reaction R04148. No gene is listed for this step.
Step 7: N1-(5-Phospho-alpha-D-ribosyl)-5,6-dimethylbenzimidazole => alpha-Ribazole. Reaction R04594. No gene is listed for this step.
Step 8: Adenosine-GDP-cobinamide + alpha-Ribazole => Cobamide coenzyme. Cobamide coenzyme + GMP <=> Adenosine-GDP-cobinamide + alpha-Ribazole (R05223, EC 2.7.8.26). Catalysed by adenosylcobinamide-GDP ribazoletransferase: cobS (N0B31_11630).

## Riboflavin biosynthesis, fungi, GTP => riboflavin/FMN/FAD (module M00911, partly present)
Step 1: GTP => 2,5-Diamino-6-(5-phospho-D-ribosylamino)pyrimidin-4(3H)-one. Reaction R00425. No gene is listed for this step.
Step 2: 2,5-Diamino-6-(5-phospho-D-ribosylamino)pyrimidin-4(3H)-one => 2,5-Diamino-6-(5-phospho-D-ribitylamino)pyrimidin-4(3H)-one. 2,5-Diamino-6-(5-phospho-D-ribosylamino)pyrimidin-4(3H)-one + NADH + H+ <=> 2,5-Diamino-6-(5-phospho-D-ribitylamino)pyrimidin-4(3H)-one + NAD+ (R09375, EC 1.1.1.302). Catalysed by 2,5-diamino-6-(ribosylamino)-4(3H)-pyrimidinone 5'-phosphate reductase: N0B31_05525. Alternatively: 2,5-Diamino-6-(5-phospho-D-ribosylamino)pyrimidin-4(3H)-one + NADPH + H+ <=> 2,5-Diamino-6-(5-phospho-D-ribitylamino)pyrimidin-4(3H)-one + NADP+ (R09376, EC 1.1.1.302). Catalysed by 2,5-diamino-6-(ribosylamino)-4(3H)-pyrimidinone 5'-phosphate reductase: N0B31_05525.
Step 3: 2,5-Diamino-6-(5-phospho-D-ribitylamino)pyrimidin-4(3H)-one => 5-Amino-6-(5'-phospho-D-ribitylamino)uracil. Reaction R09377. No gene is listed for this step.
Step 4: 5-Amino-6-(5'-phospho-D-ribitylamino)uracil => 5-Amino-6-(1-D-ribitylamino)uracil. Reaction R07280. No gene is listed for this step.
Step 5: New starting compound: D-Ribulose 5-phosphate => L-3,4-Dihydroxybutan-2-one 4-phosphate. D-Ribulose 5-phosphate <=> L-3,4-Dihydroxybutan-2-one 4-phosphate + Formate (R07281, EC 4.1.99.12). Catalysed by 3,4-dihydroxy 2-butanone 4-phosphate synthase: ribB (N0B31_12075).
Step 6: 5-Amino-6-(1-D-ribitylamino)uracil + L-3,4-Dihydroxybutan-2-one 4-phosphate => 6,7-Dimethyl-8-(D-ribityl)lumazine. 5-Amino-6-(1-D-ribitylamino)uracil + L-3,4-Dihydroxybutan-2-one 4-phosphate <=> 6,7-Dimethyl-8-(D-ribityl)lumazine + 2 H2O + Orthophosphate (R04457, EC 2.5.1.78). Catalysed by 6,7-dimethyl-8-ribityllumazine synthase: ribH (N0B31_02915).
Step 7: 6,7-Dimethyl-8-(D-ribityl)lumazine => Riboflavin. 2 6,7-Dimethyl-8-(D-ribityl)lumazine <=> Riboflavin + 5-Amino-6-(1-D-ribitylamino)uracil (R00066, EC 2.5.1.9). Catalysed by riboflavin synthase: N0B31_13655.
Step 8: Riboflavin => FMN. Reaction R00549. No gene is listed for this step.
Step 9: FMN => FAD. Reaction R00161. No gene is listed for this step.

## Pantothenate biosynthesis, valine/L-aspartate => pantothenate (module M00119, partly present)
Step 1: L-Valine <=> 3-Methyl-2-oxobutanoic acid. L-Valine + 2-Oxoglutarate <=> 3-Methyl-2-oxobutanoic acid + L-Glutamate (R01214, EC 2.6.1.42). Catalysed by branched-chain amino acid aminotransferase: N0B31_00740, N0B31_12060.
Step 2: 3-Methyl-2-oxobutanoic acid => 2-Dehydropantoate. Reaction R01226 (panB), as in step 1 of module M00914.
Step 3: 2-Dehydropantoate => (R)-Pantoate. Reaction R02472 (N0B31_18355), as in step 2 of module M00914.
Step 4: New starting compound: L-Aspartate => beta-Alanine. L-Aspartate <=> beta-Alanine + CO2 (R00489, EC 4.1.1.11). Catalysed by tyrosine decarboxylase / aspartate 1-decarboxylase: mfnA (N0B31_01285).
Step 5: (R)-Pantoate + beta-Alanine => Pantothenate. Reaction R02473. No gene is listed for this step.

## Heme biosynthesis, archaea, siroheme => heme (module M00847, partly present)
Step 1: Siroheme => 12,18-Didecarboxysiroheme. Siroheme <=> 12,18-Didecarboxysiroheme + 2 CO2 (R12000, EC 4.1.1.111). Catalysed by siroheme decarboxylase: N0B31_00900, N0B31_12290.
Step 2: 12,18-Didecarboxysiroheme => Fe-coproporphyrin III. Reaction R12001. No gene is listed for this step.
Step 3: Fe-coproporphyrin III => Heme. Fe-coproporphyrin III + 2 Hydrogen peroxide <=> Heme + 2 CO2 + 4 H2O (R11522, EC 1.3.98.5). Catalysed by hydrogen peroxide-dependent heme synthase: N0B31_10540.

## Further reactions
* Sirohydrochlorin => Cobalt-sirohydrochlorin. Sirohydrochlorin + Cobalt ion <=> Cobalt-sirohydrochlorin + 2 H+ (R05807, EC 4.99.1.3). Catalysed by sirohydrochlorin cobaltochelatase: N0B31_06640.
* Cobyrinate => Cob(II)yrinate a,c diamide. Cobyrinate + 2 L-Glutamine + 2 ATP + 2 H2O <=> Cob(II)yrinate a,c diamide + 2 L-Glutamate + 2 ADP + 2 Orthophosphate (R05815, EC 6.3.5.11). Catalysed by cobyrinic acid a,c-diamide synthase: N0B31_11605.
* Hydrogenobyrinate => Hydrogenobyrinate a,c diamide. Hydrogenobyrinate + 2 L-Glutamine + 2 ATP + 2 H2O <=> Hydrogenobyrinate a,c diamide + 2 Orthophosphate + 2 L-Glutamate + 2 ADP (R05224, EC 6.3.5.9). Catalysed by cobyrinic acid a,c-diamide synthase: N0B31_11605.
* 3-Ketoglutaryl-[acp] methyl ester => 3-Hydroxyglutaryl-[acp] methyl ester. 3-Ketoglutaryl-[acp] methyl ester + NADPH + H+ <=> 3-Hydroxyglutaryl-[acp] methyl ester + NADP+ (R10116, EC 1.1.1.100). Catalysed by 3-oxoacyl-[acyl-carrier protein] reductase: N0B31_05280, N0B31_06735, N0B31_10650, fabG (N0B31_14770), fabG (N0B31_17030).
* 3-Ketopimeloyl-[acp] methyl ester => 3-Hydroxypimeloyl-[acp] methyl ester. 3-Ketopimeloyl-[acp] methyl ester + NADPH + H+ <=> 3-Hydroxypimeloyl-[acp] methyl ester + NADP+ (R10120, EC 1.1.1.100). Catalysed by 3-oxoacyl-[acyl-carrier protein] reductase: N0B31_05280, N0B31_06735, N0B31_10650, fabG.
* Thiamin monophosphate => Thiamin diphosphate. ATP + Thiamin monophosphate <=> ADP + Thiamin diphosphate (R00617, EC 2.7.4.16). Catalysed by thiamine-monophosphate kinase: thiL (N0B31_10850).
* 3-Hydroxy-L-kynurenine => 3-Hydroxyanthranilate. 3-Hydroxy-L-kynurenine + H2O <=> 3-Hydroxyanthranilate + L-Alanine (R02668, EC 3.7.1.3). Catalysed by kynureninase: kynU (N0B31_15940).
* Deamino-NAD+ => NAD+. ATP + Deamino-NAD+ + Ammonia <=> AMP + Diphosphate + NAD+ (R00189, EC 6.3.1.5). Catalysed by NAD+ synthase: N0B31_10560.
* Deamino-NAD+ => NAD+. ATP + Deamino-NAD+ + L-Glutamine + H2O <=> AMP + Diphosphate + NAD+ + L-Glutamate (R00257, EC 6.3.5.1). Catalysed by NAD+ synthase (glutamine-hydrolysing): N0B31_10570.
* 6-(Hydroxymethyl)-7,8-dihydropterin => Dihydropteroate. 6-(Hydroxymethyl)-7,8-dihydropterin + 4-Aminobenzoate <=> Dihydropteroate + H2O (R03066, EC 2.5.1.15). Catalysed by dihydropteroate synthase: N0B31_06815.
* 6-Hydroxymethyl-7,8-dihydropterin diphosphate => Dihydropteroate. 6-Hydroxymethyl-7,8-dihydropterin diphosphate + 4-Aminobenzoate <=> Diphosphate + Dihydropteroate (R03067, EC 2.5.1.15). Catalysed by dihydropteroate synthase: N0B31_06815.
* Dihydrofolate <=> Tetrahydrofolate. Tetrahydrofolate + NAD+ <=> Dihydrofolate + NADH + H+ (R00936, EC 1.5.1.3). Catalysed by dihydrofolate reductase: N0B31_09535.
* Dihydrofolate <=> Tetrahydrofolate. Tetrahydrofolate + NADP+ <=> Dihydrofolate + NADPH + H+ (R00939, EC 1.5.1.3). Catalysed by dihydrofolate reductase: N0B31_09535.
* UDP-glucose => UDP-glucuronate. UDP-glucose + H2O + 2 NAD+ <=> UDP-glucuronate + 2 NADH + 2 H+ (R00286, EC 1.1.1.22). Catalysed by UDPglucose 6-dehydrogenase: N0B31_11490.
* L-Tyrosine => Tyramine. L-Tyrosine <=> Tyramine + CO2 (R00736, EC 4.1.1.25). Catalysed by tyrosine decarboxylase / aspartate 1-decarboxylase: mfnA.
* (2R)-O-Phospho-3-sulfolactate => (2R)-3-Sulfolactate. (2R)-O-Phospho-3-sulfolactate + H2O <=> (2R)-3-Sulfolactate + Orthophosphate (R05789, EC 3.1.3.71). Catalysed by 2-phosphosulfolactate phosphatase: N0B31_01795.
* 3-Aminopropanal => beta-Alanine. 3-Aminopropanal + NAD+ + H2O <=> beta-Alanine + NADH + H+ (R00904, EC 1.2.1.3). Catalysed by aldehyde dehydrogenase (NAD+): N0B31_10970, N0B31_11960.
* Dihydrolipoylprotein => Enzyme N6-(dihydrolipoyl)lysine. Dihydrolipoylprotein + Lipoyl-carrier protein E2 <=> Glycine cleavage system H + Enzyme N6-(dihydrolipoyl)lysine (R12432, EC 2.3.1.204). Catalysed by lipoyl-[GcvH]:protein N-lipoyltransferase: N0B31_13700.
* D-Ribose 5-phosphate + D-Glyceraldehyde 3-phosphate + L-Glutamine => Pyridoxal phosphate. D-Ribose 5-phosphate + D-Glyceraldehyde 3-phosphate + L-Glutamine <=> Pyridoxal phosphate + L-Glutamate + 3 H2O + Orthophosphate (R10089, EC 4.3.3.6). Catalysed by pyridoxal 5'-phosphate synthase pdxS subunit: pdxS (N0B31_12705); pyridoxal 5'-phosphate synthase pdxT subunit: pdxT (N0B31_17325).
* (R)-2-Hydroxybutane-1,2,4-tricarboxylate <=> Homoisocitrate (R09720, EC 4.2.1.114). Catalysed by methanogen homoaconitase large subunit: N0B31_20520.
* (R)-(Homo)2-citrate <=> (-)-threo-Iso(homo)2-citrate (R10391, EC 4.2.1.114). Catalysed by methanogen homoaconitase large subunit: N0B31_20520.
* (R)-(Homo)3-citrate <=> (-)-threo-Iso(homo)3-citrate (R10394, EC 4.2.1.114). Catalysed by methanogen homoaconitase large subunit: N0B31_20520.
* Heme => Heme O. Heme + H2O + trans,trans-Farnesyl diphosphate <=> Heme O + Diphosphate (R07411, EC 2.5.1.141). Catalysed by heme o synthase: cyoE (N0B31_03110).
* Heme O => Heme A. Heme O + H2O + 2 Acceptor <=> Heme A + 2 Reduced acceptor (R07412, EC 1.17.99.9). Catalysed by heme a synthase: N0B31_04830.
* 7,8-Dihydroneopterin 3'-triphosphate => 6-Pyruvoyltetrahydropterin. 7,8-Dihydroneopterin 3'-triphosphate <=> 6-Pyruvoyltetrahydropterin + Triphosphate (R04286, EC 4.2.3.12). Catalysed by 6-pyruvoyltetrahydropterin/6-carboxytetrahydropterin synthase: N0B31_14530, N0B31_14980.
* NAD+ => NADP+. ATP + NAD+ <=> ADP + NADP+ (R00104, EC 2.7.1.23). Catalysed by NAD+ kinase: N0B31_04405, N0B31_10075.
* Dihydrofolate <=> Folate. Dihydrofolate + NAD+ <=> Folate + NADH + H+ (R02235, EC 1.5.1.3). Catalysed by dihydrofolate reductase: N0B31_09535.
* Folate => Tetrahydrofolate. Tetrahydrofolate + 2 NAD+ <=> Folate + 2 NADH + 2 H+ (R00937, EC 1.5.1.3). Catalysed by dihydrofolate reductase: N0B31_09535.
* Folate => Tetrahydrofolate. Tetrahydrofolate + 2 NADP+ <=> Folate + 2 NADPH + 2 H+ (R00940, EC 1.5.1.3). Catalysed by dihydrofolate reductase: N0B31_09535.
* Dihydrofolate <=> Folate. Dihydrofolate + NADP+ <=> Folate + NADPH + H+ (R02236, EC 1.5.1.3). Catalysed by dihydrofolate reductase: N0B31_09535.
* Enzyme N6-(dihydrolipoyl)lysine <=> Enzyme N6-(lipoyl)lysine. Enzyme N6-(dihydrolipoyl)lysine + NAD+ <=> Enzyme N6-(lipoyl)lysine + NADH + H+ (R07618, EC 1.8.1.4). Catalysed by dihydrolipoyl dehydrogenase: lpdA (N0B31_15595).
* L-Methionine => S-Adenosyl-L-methionine. Orthophosphate + Diphosphate + S-Adenosyl-L-methionine <=> ATP + L-Methionine + H2O (R00177, EC 2.5.1.6). Catalysed by S-adenosylmethionine synthetase: N0B31_06995.
* Nicotinate => Nicotinate D-ribonucleotide. Nicotinate D-ribonucleotide + Diphosphate + ADP + Orthophosphate <=> Nicotinate + 5-Phospho-alpha-D-ribose 1-diphosphate + ATP + H2O + H+ (R01724, EC 6.3.4.21). Catalysed by nicotinate phosphoribosyltransferase: N0B31_13665.
* Cob(I)alamin => Cobamide coenzyme. ATP + Cob(I)alamin <=> Triphosphate + Cobamide coenzyme (R01492, EC 2.5.1.17). Catalysed by cob(I)alamin adenosyltransferase: N0B31_07680; cob(I)alamin adenosyltransferase: N0B31_11600.
* Octanoic acid => [Lipoyl-carrier protein E2]-N6-octanoyl-L-lysine. ATP + Octanoic acid + Lipoyl-carrier protein E2 <=> [Lipoyl-carrier protein E2]-N6-octanoyl-L-lysine + AMP + Diphosphate (R12429, EC 6.3.1.20). Catalysed by lipoate---protein ligase: N0B31_15920.
* 7,8-Dihydrobiopterin => Tetrahydrobiopterin. Tetrahydrobiopterin + NADP+ <=> 7,8-Dihydrobiopterin + NADPH + H+ (R11765, EC 1.5.1.3). Catalysed by dihydrofolate reductase: N0B31_09535.

## Modules complete in this genome
* Adenine ribonucleotide biosynthesis, IMP => ADP,ATP (M00049)
* De novo pyrimidine biosynthesis, glutamine (+ PRPP) => UMP (M00051)
* Pyrimidine ribonucleotide biosynthesis, UMP => UDP/UTP,CDP/CTP (M00052)
* C1-unit interconversion, prokaryotes (M00140)
* F420 biosynthesis, archaea (M00378)
* Molybdenum cofactor biosynthesis, GTP => molybdenum cofactor (M00880)
* Coenzyme A biosynthesis, archaea, 2-oxoisovalerate => 4-phosphopantoate => CoA (M00914)
* Pyridoxal phosphate biosynthesis, R5P + glyceraldehyde-3P + glutamine => pyridoxal-P (M00916)
